Lactobacillus rhamnosus strain Lrh27 (Tjmoutinho/Lactobacillus): Histidine metabolism
Organism: Lacticaseibacillus rhamnosus
15 reactions and 15 genes.
The model file names no subsystems; reactions are grouped by the subsystem or pathway that their identifiers have in BiGG, VMH, KEGG or MetaCyc, so a group may be only a fragment of its pathway.

- 2-Oxoglutarate + L-histidinol-phosphate <-> L-Glutamate + imidazole acetol-phosphate in the cytosol. 5-Amino-2-oxopentanoate:2-oxoglutarate aminotransferase (EC 2.6.1.9), encoded by 47715_._159_._peg_._2397.
- H2O + N-Formyl-L-glutamate <-> L-Glutamate + Formate in the cytosol. N-Formyl-L-glutamate amidohydrolase (EC 3.5.1.68), encoded by 47715_._159_._peg_._1780.
- L-Glutamate + Formamide -> H2O + N-Formimino-L-glutamate in the cytosol. N-Formimino-L-glutamate formiminohydrolase (EC 3.5.3.8), encoded by 47715_._159_._peg_._1860.
- L-Glutamate + 5-Formiminotetrahydrofolate <-> Tetrahydrofolate + N-Formimino-L-glutamate in the cytosol. 5-Formiminotetrahydrofolate:L-glutamate N-formiminotransferase (EC 2.1.2.5), encoded by 47715_._159_._peg_._807.
- H2O + N-Formyl-L-aspartate <-> L-Aspartate + Formate in the cytosol. N-Formyl-L-aspartate amidohydrolase (EC 3.5.1.15, 3.5.1.8), encoded by 47715_._159_._peg_._488.
- ATP + PRPP -> PPi + H+ + Phosphoribosyl-ATP in the cytosol. 1-(5-phospho-D-ribosyl)-ATP:diphosphate phospho-alpha-D-ribosyl-transferase (EC 2.4.2.17), encoded by 47715_._159_._peg_._2399.
- H2O + Phosphoribosyl-ATP -> PPi + 2 H+ + Phosphoribosyl-AMP in the cytosol. Phosphoribosyl-ATP pyrophosphohydrolase (EC 3.6.1.31), encoded by (47715_._159_._peg_._2406 or 47715_._159_._peg_._2407) and 47715_._159_._peg_._2406.
- H2O + Phosphoribosyl-AMP <-> phosphoribosylformiminoaicar-phosphate in the cytosol. 1-(5-phospho-D-ribosyl)-AMP 1,6-hydrolase (EC 3.5.4.19), encoded by (47715_._159_._peg_._2406 or 47715_._159_._peg_._2407) and 47715_._159_._peg_._2406.
- H+ + phosphoribosylformiminoaicar-phosphate <-> phosphoribulosylformimino-AICAR-phosphate in the cytosol. N-(5'-Phospho-D-ribosylformimino)-5-amino-1- (5''-phospho-D-ribosyl)-4-imidazolecarboxamide ketol-isomerase (EC 5.3.1.16), encoded by 47715_._159_._peg_._2404.
- L-Glutamine + phosphoribulosylformimino-AICAR-phosphate -> L-Glutamate + 2 H+ + D-erythro-imidazol-glycerol-phosphate + AICAR in the cytosol. Imidazole-glycerol-3-phosphate synthase (EC 2.4.2.-, 4.1.3.-, 4.3.2.10), encoded by 47715_._159_._peg_._2405.
- D-erythro-imidazol-glycerol-phosphate -> H2O + imidazole acetol-phosphate in the cytosol. D-erythro-1-(Imidazol-4-yl)glycerol 3-phosphate hydro-lyase (EC 4.2.1.19), encoded by 47715_._159_._peg_._2402 or 47715_._159_._peg_._3126.
- H2O + L-histidinol-phosphate -> Phosphate + L-Histidinol in the cytosol. L-Histidinol-phosphate phosphohydrolase (EC 3.1.3.15), encoded by 47715_._159_._peg_._2276.
- NAD + L-Histidinol <-> NADH + H+ + L-Histidinal in the cytosol. L-Histidinol:NAD+ oxidoreductase (EC 1.1.1.23), encoded by 47715_._159_._peg_._2401 or 47715_._159_._peg_._2401.
- H2O + NAD + L-Histidinal -> NADH + 2 H+ + L-Histidine in the cytosol. L-Histidinal:NAD+ oxidoreductase (EC 1.1.1.23), encoded by 47715_._159_._peg_._2401 or 47715_._159_._peg_._2401.
- H2O + Anserine <-> beta-Alanine + 1-Methylhistidine in the cytosol. beta-Alanyl-N(pai)-methyl-L-histidine hydrolase (EC 3.4.13.20, 3.4.13.5), encoded by 47715_._159_._peg_._2226.

Genes: 47715_._159_._peg_._2397, 47715_._159_._peg_._2399, 47715_._159_._peg_._2276, 47715_._159_._peg_._2401, 47715_._159_._peg_._1780, 47715_._159_._peg_._2406, 47715_._159_._peg_._2407, 47715_._159_._peg_._2226, 47715_._159_._peg_._2404, 47715_._159_._peg_._488, 47715_._159_._peg_._2405, 47715_._159_._peg_._1860, 47715_._159_._peg_._2402, 47715_._159_._peg_._3126, 47715_._159_._peg_._807